# Glycerophospholipid metabolism - Exiguobacterium sp. AT1b
KEGG pathway eat00564
Organism: Exiguobacterium sp. AT1b (Prokaryotes > Bacteria > Bacilli > Exiguobacterium)
The steps and any description are KEGG's general ones. This genome's genes are matched to them by orthology.
Class: Metabolism > Lipid metabolism

[Phosphatidylethanolamine (PE) biosynthesis, PA => PS => PE (module M00093, complete in this genome)]
Step 1: Phosphatidate => CDP-diacylglycerol. CTP + Phosphatidate <=> Diphosphate + CDP-diacylglycerol (R01799, EC 2.7.7.41). Catalysed by phosphatidate cytidylyltransferase: EAT1b_2947.
Step 2: CDP-diacylglycerol => Phosphatidylserine. CDP-diacylglycerol + L-Serine <=> CMP + Phosphatidylserine (R01800, EC 2.7.8.8). Catalysed by CDP-diacylglycerol---serine O-phosphatidyltransferase: EAT1b_2497.
Step 3: Phosphatidylserine => Phosphatidylethanolamine. Phosphatidylserine <=> Phosphatidylethanolamine + CO2 (R02055, EC 4.1.1.65). Catalysed by phosphatidylserine decarboxylase: EAT1b_2514.

[Further reactions]
* 1,2-Diacyl-sn-glycerol => Phosphatidate. ATP + 1,2-Diacyl-sn-glycerol <=> ADP + Phosphatidate (R02240, EC 2.7.1.107). Catalysed by diacylglycerol kinase (ATP): EAT1b_0991.
* sn-Glycero-3-phosphocholine => sn-Glycerol 3-phosphate + Choline. sn-Glycero-3-phosphocholine + H2O <=> Choline + sn-Glycerol 3-phosphate (R01030, EC 3.1.4.46). Catalysed by glycerophosphoryl diester phosphodiesterase: EAT1b_1276, EAT1b_0308.
* sn-Glycerol 3-phosphate <=> Glycerone phosphate. sn-Glycerol 3-phosphate + NAD+ <=> Glycerone phosphate + NADH + H+ (R00842, EC 1.1.1.94). Catalysed by glycerol-3-phosphate dehydrogenase (NAD(P)+): EAT1b_2989.
* 1-Acyl-sn-glycerol 3-phosphate => Phosphatidate. Phosphatidate + CoA <=> 1-Acyl-sn-glycerol 3-phosphate + Acyl-CoA (R02241, EC 2.3.1.51). Catalysed by 1-acyl-sn-glycerol-3-phosphate acyltransferase: EAT1b_2361, EAT1b_2986.
* sn-Glycerol 1-phosphate => Heptaprenylglyceryl phosphate. sn-Glycerol 1-phosphate + all-trans-Heptaprenyl diphosphate <=> Heptaprenylglyceryl phosphate + Diphosphate (R12699, EC 2.5.1.-). Catalysed by heptaprenylglyceryl phosphate synthase: EAT1b_2240.
* Heptaprenylglycerol => Diacetylheptaprenylglycerol. Heptaprenylglycerol + 2 Acetyl-CoA <=> Diacetylheptaprenylglycerol + 2 CoA (R12701, EC 2.3.1.-). Catalysed by heptaprenylglycerol acetyltransferase: EAT1b_0878.
* sn-Glycerol 3-phosphate <=> Glycerone phosphate. sn-Glycerol 3-phosphate + NADP+ <=> Glycerone phosphate + NADPH + H+ (R00844, EC 1.1.1.94). Catalysed by glycerol-3-phosphate dehydrogenase (NAD(P)+): EAT1b_2989.
* sn-Glycerol 3-phosphate <=> Glycerone phosphate. sn-Glycerol 3-phosphate + FAD <=> Glycerone phosphate + FADH2 (R00848, EC 1.1.5.3). Catalysed by glycerol-3-phosphate dehydrogenase: EAT1b_1352.
* sn-Glycerol 3-phosphate => 1-Acyl-sn-glycerol 3-phosphate. Acyl phosphate + sn-Glycerol 3-phosphate <=> 1-Acyl-sn-glycerol 3-phosphate + Orthophosphate (R12241, EC 2.3.1.275). Catalysed by acyl phosphate:glycerol-3-phosphate acyltransferase: EAT1b_0386, EAT1b_1460.
* sn-Glycero-3-phosphoethanolamine => Ethanolamine + sn-Glycerol 3-phosphate. sn-Glycero-3-phosphoethanolamine + H2O <=> Ethanolamine + sn-Glycerol 3-phosphate (R01470, EC 3.1.4.46). Catalysed by glycerophosphoryl diester phosphodiesterase: EAT1b_1276, EAT1b_0308.
* CDP-diacylglycerol => Phosphatidylglycerophosphate. CDP-diacylglycerol + sn-Glycerol 3-phosphate <=> CMP + Phosphatidylglycerophosphate (R01801, EC 2.7.8.5). Catalysed by CDP-diacylglycerol---glycerol-3-phosphate 3-phosphatidyltransferase: EAT1b_0431.
* Phosphatidylglycerol => Cardiolipin. 2 Phosphatidylglycerol <=> Cardiolipin + Glycerol (R07390, EC 2.7.8.-). Catalysed by cardiolipin synthase A/B: EAT1b_0266, EAT1b_2748, EAT1b_1387, EAT1b_0172.

[Modules complete in this genome]
* Phosphatidylethanolamine (PE) biosynthesis, PA => PS => PE (M00093)
